P3_G6 (Mvgnu/glyclact): Glycolysis / Gluconeogenesis
Organism: an organism or community that the file does not name
24 reactions and 45 genes.
The model file names no subsystems; reactions are grouped by the subsystem or pathway that their identifiers have in BiGG, VMH, KEGG or MetaCyc, so a group may be only a fragment of its pathway.

reaction | equation | compartment | EC | gene rule | PMID
ALCD2y: Alcohol dehydrogenase (ethanol, NADP) | Ethanol + NADP+ <=> Acetaldehyde + H+ + NADPH | cytosol | 1.1.1.1, 1.1.1.184, 1.1.1.2, 1.1.1.21, 1.1.1.71 | ACHFPADA_01872 or ACHFPADA_03514 | -
ENO: Enolase | D-Glycerate 2-phosphate <=> H2O + Phosphoenolpyruvate | cytosol | 4.2.1.11 | ACHFPADA_02836 | -
PYK: Pyruvate kinase | ADP + H+ + Phosphoenolpyruvate => ATP + Pyruvate | cytosol | 2.7.1.40 | ACHFPADA_01360 or ACHFPADA_01527 | -
LDH_L: L-lactate dehydrogenase | L-Lactate + NAD+ <=> H+ + NADH + Pyruvate | cytosol | 1.1.1.27 | ACHFPADA_01371 | -
PDH: Pyruvate dehydrogenase | CoA + NAD+ + Pyruvate => Acetyl-CoA + CO2 + NADH | cytosol | 1.2.1.51, 1.2.4.1, 1.8.1.4, 2.3.1.12 | ACHFPADA_01585 or ACHFPADA_02540 or (ACHFPADA_01365 and ACHFPADA_01396) or (ACHFPADA_01585 and ACHFPADA_02540) or (ACHFPADA_01118 and ACHFPADA_01365 and ACHFPADA_01396) or (ACHFPADA_01741 and ACHFPADA_01742 and ACHFPADA_01743) or (ACHFPADA_01741 and ACHFPADA_01742 and ACHFPADA_01743 and ACHFPADA_02540) | -
G1PP: Glucose-1-phosphatase | D-Glucose 1-phosphate + H2O => D-Glucose + Phosphate | cytosol | 3.1.3.10 | ACHFPADA_02886 or ACHFPADA_03348 | -
GALM1: Aldose 1-epimerase (glucose) | D-Glucose (glc__bD_c) <=> D-Glucose (glc__D_c) | cytosol | - | ACHFPADA_03552 | -
HEX1: Hexokinase (D-glucose:ATP) | ATP + D-Glucose => ADP + D-Glucose 6-phosphate + H+ | cytosol | 2.7.1.1, 2.7.1.2 | ACHFPADA_00997 or ACHFPADA_01379 or ACHFPADA_02464 or ACHFPADA_02527 or ACHFPADA_02532 or ACHFPADA_03351 or ACHFPADA_03713 | -
G6PP: Glucose-6-phosphate phosphatase | D-Glucose 6-phosphate + H2O => D-Glucose + Phosphate | cytosol | 3.1.3.58, 3.1.3.9 | ACHFPADA_01379 or ACHFPADA_02886 | -
PGI: Glucose-6-phosphate isomerase | D-Glucose 6-phosphate <=> D-Fructose 6-phosphate | cytosol | 5.3.1.9 | ACHFPADA_01318 | -
PFK: Phosphofructokinase | ATP + D-Fructose 6-phosphate => ADP + D-Fructose 1,6-bisphosphate + H+ | cytosol | 2.7.1.11 | ACHFPADA_01856 and ACHFPADA_02526 | -
FBA: Fructose-bisphosphate aldolase | D-Fructose 1,6-bisphosphate <=> Dihydroxyacetone phosphate + Glyceraldehyde 3-phosphate | cytosol | 4.1.2.13 | ACHFPADA_02525 or ACHFPADA_02805 | -
TPI: Triose-phosphate isomerase | Dihydroxyacetone phosphate <=> Glyceraldehyde 3-phosphate | cytosol | 5.3.1.1 | ACHFPADA_01206 or ACHFPADA_01207 or ACHFPADA_02139 | -
GAPD: Glyceraldehyde-3-phosphate dehydrogenase | Glyceraldehyde 3-phosphate + NAD+ + Phosphate <=> 3-Phospho-D-glyceroyl phosphate + H+ + NADH | cytosol | 1.2.1.12, 1.2.1.59 | ACHFPADA_01205 or ACHFPADA_02877 | -
PGK: Phosphoglycerate kinase | 3-Phospho-D-glycerate + ATP <=> 3-Phospho-D-glyceroyl phosphate + ADP | cytosol | 2.7.2.3 | ACHFPADA_01206 | -
FBP: Fructose-bisphosphatase | D-Fructose 1,6-bisphosphate + H2O => D-Fructose 6-phosphate + Phosphate | cytosol | 3.1.3.11 | ACHFPADA_01778 or ACHFPADA_01814 or ACHFPADA_02804 or ACHFPADA_03348 | -
PGI1c: Glucose-6-phosphateisomerase,glycosome | Alpha-D-glucose 6 phosphate <=> D-Fructose 6-phosphate | cytosol | - | - | -
GCCc: Glycine-cleavage complex | Dihydrolipolprotein H2S2X + NAD+ => H+ + Lipoylprotein S2X + NADH | cytosol | 1.8.1.4 | ACHFPADA_00990 or ACHFPADA_02540 | -
GLGC: Glucose-1-phosphate adenylyltransferase | ATP + D-Glucose 1-phosphate + H+ => ADPglucose + Diphosphate | cytosol | 2.7.7.27 | ACHFPADA_00785 or ACHFPADA_01349 | -
GLUKA_1: Glucokinase/hexokinase (glc-A) | ATP + Alpha D-glucose => ADP + Alpha-D-glucose 6 phosphate + H+ | cytosol | - | ACHFPADA_02464 | -
PEPCK_re: Phosphoenolpyruvate carboxykinase (GTP) | GTP + Oxaloacetate => CO2 + GDP + Phosphoenolpyruvate | cytosol | 4.1.1.32 | ACHFPADA_02874 | -
PGM: Phosphoglycerate mutase | D-Glycerate 2-phosphate <=> 3-Phospho-D-glycerate | cytosol | 5.4.2.1, 5.4.2.11, 5.4.2.12 | ACHFPADA_00717 or ACHFPADA_01578 or ACHFPADA_01677 or ACHFPADA_01814 | -
GLBRAN2: 1,4-alpha-glucan branching enzyme (glycogen -> bglycogen) | Glycogen C6H10O5 => Branching glycogen | cytosol | 2.4.1.18 | - | -
GLDBRAN2: Glycogen debranching enzyme (bglycogen -> glycogen) | Branching glycogen => Glycogen C6H10O5 | cytosol | 2.4.1.18 | ACHFPADA_01635 | -